Phenylalanine metabolism in Saccharomyces cerevisiae S288C
Subsystem of Model Exported from COBRA Toolbox (hongzhonglu/yeast_GEM_multi_omics_analysis), a genome-scale metabolic model of Saccharomyces cerevisiae S288C. It holds 7 reactions and 11 genes.

1. aldehyde dehydrogenase (2-phenylethanol, NAD) (r_0170)
   H+ + NADH + phenylacetaldehyde -> 2-phenylethanol + NAD  (cytoplasm)
   Genes: ADH4 or ADH3

2. phenylpyruvate decarboxylase (r_0854)
   H+ + keto-phenylpyruvate -> CO2 + phenylacetaldehyde  (cytoplasm)
   Genes: ARO10
   Note: MetaNetX ID curated (PR #220)

3. aldehyde dehydrogenase (2-phenylethanol, NAD) (r_0169)
   H+ + NADH + phenylacetaldehyde -> 2-phenylethanol + NAD  (cytoplasm)
   Genes: ADH5 or SFA1 or ADH1

4. aldehyde dehydrogenase (2-phenylethanol, NADP) (r_0171)
   H+ + NADPH + phenylacetaldehyde -> 2-phenylethanol + NADP(+)  (cytoplasm)
   Genes: ADH7 or ADH6

5. 2-phenylacetamide amidohydrolase (r_4227)
   H2O + 2-Phenylacetamide <-> ammonium + phenylacetic acid  (cytoplasm)
   Genes: AMD2
   Note: added after new annotation (PR #142)

6. R06790 (r_4568)
   H+ + phenylacetic acid -> 4-hydroxyphenyl acetate  (cytoplasm)
   Note: metabolites observed in metabolomics data (PR #156) | MetaNetX ID curated (PR #220)

7. D-phenylalanine N-acetyltransferase (r_4751)
   acetyl-CoA + D-phenylalanine -> CoA + N-acetyl-D-phenylalanine  (cytoplasm)
   Genes: HPA3 or HPA2
   Note: New rxns from databases curation (PR #304)

Genes: ADH5, SFA1, ADH1, ADH4, ADH3, ADH7, ADH6, ARO10, AMD2, HPA3, HPA2